Pyrimidine synthesis in Escherichia coli DEC10C
Subsystem of AGORA2 Escherichia coli DEC10C, a genome-scale metabolic model of Escherichia coli DEC10C, version 2.01. It holds 23 reactions and 21 genes.

- 2 ATP + L-glutamine + Water + Bicarbonate => 2 ADP + Carbamoyl phosphate + L-glutamate + 2 proton + hydrogenphosphate in the cytosol. Carbamoyl-Phosphate Synthase (Glutamine-Hydrolysing) (EC 6.3.5.5), encoded by 868182.3.213_4.peg or 868182.3.214_1.peg. Rhea 18636; KEGG R00575; MetaNetX MNXR96485.
- L-aspartate + Carbamoyl phosphate => N-Carbamoyl-L-aspartate + proton + hydrogenphosphate in the cytosol. aspartate carbamoyltransferase (EC 2.1.3.2), encoded by 868182.3.3412_5.peg. Rhea 20016; KEGG R01397; MetaNetX MNXR96080.
- (S)-dihydroorotate + Water <=> N-Carbamoyl-L-aspartate + proton in the cytosol. Dihydroorotase (EC 3.5.2.3), encoded by 868182.3.1697_6.peg. Rhea 24299; KEGG R01993; MetaNetX MNXR97428.
- ATP + L-glutamine + Water + UTP => ADP + CTP + L-glutamate + 2 proton + hydrogenphosphate in the cytosol. CTP Synthase (Glutamine) (EC 6.3.4.2), encoded by 868182.3.4166_19.peg. Rhea 26429; KEGG R00573; MetaNetX MNXR96945.
- (S)-dihydroorotate + Ubiquinone-8 => Orotate + Ubiquinol-8 in the cytosol. dihydoorotic acid dehydrogenase (quinone8) (EC 1.3.5.2), encoded by 868182.3.1385_12.peg. MetaNetX MNXR68704.
- Orotate + 5-Phospho-alpha-D-ribose 1-diphosphate => Orotidine 5-phosphate + Diphosphate in the cytosol. Orotidine-5-phosphate pyrophosphate phosphoribosyltransferase (EC 2.4.2.10), encoded by 868182.3.5335_13.peg. MetaNetX MNXR69599.
- proton + Orotidine 5-phosphate => Carbon dioxide + UMP in the cytosol. Orotidine-5-Phosphate Decarboxylase (EC 4.1.1.23), encoded by 868182.3.2176_14.peg. Rhea 11599; KEGG R00965; MetaNetX MNXR102190.
- (S)-dihydroorotate + Menaquinone 8 => Menaquinol 8 + Orotate in the cytosol. dihydroorotic acid (menaquinone-8) (EC 1.3.5.2), encoded by 868182.3.1385_12.peg. MetaNetX MNXR26702.
- ATP + Uridine => ADP + proton + UMP in the cytosol. Uridine Kinase (ATP:Uridine) (EC 2.7.1.213, 2.7.1.48), encoded by BD55_RS15960 or WP_001295424.1 or (BD55_RS20890 or WP_000808376.1). KEGG R00964; MetaNetX MNXR105162.
- Cytidine + dCTP => CMP + dCDP + proton in the cytosol. cytidine kinase (dCTP:Cytidine) (EC 2.7.1.48), encoded by BD55_RS15960 or (WP_000808376.1 or BD55_RS20890). MetaNetX MNXR73903.
- Cytidine + dUTP => CMP + dUDP + proton in the cytosol. cytidine kinase (dUTP:Cytidine) (EC 2.7.1.48), encoded by BD55_RS15960 or (BD55_RS20890 or WP_000808376.1). MetaNetX MNXR73904.
- Cytidine + dATP => CMP + dADP + proton in the cytosol. cytidine kinase (dATP:Cytidine) (EC 2.7.1.48), encoded by BD55_RS15960 or (WP_000808376.1 or BD55_RS20890). MetaNetX MNXR59265.
- Cytidine + dGTP => CMP + dGDP + proton in the cytosol. cytidine kinase (dGTP:Cytidine) (EC 2.7.1.48), encoded by BD55_RS15960 or (BD55_RS20890 or WP_000808376.1). MetaNetX MNXR73843.
- Cytidine + dTTP => CMP + dTDP + proton in the cytosol. cytidine kinase (dTTP:Cytidine) (EC 2.7.1.48), encoded by BD55_RS15960 or (BD55_RS20890 or WP_000808376.1). MetaNetX MNXR73844.
- GTP + Uridine => GDP + proton + UMP in the cytosol. uridine kinase (GTP:Uridine) (EC 2.7.1.48), encoded by BD55_RS15960 or WP_001295424.1 or (BD55_RS20890 or WP_000808376.1). KEGG R00968; MetaNetX MNXR105163.
- ITP(3-) + Uridine => proton + IDP(3-) + UMP in the cytosol. uridine kinase (ITP:Uridine) (EC 2.7.1.48), encoded by BD55_RS15960 or WP_001295424.1 or (WP_000808376.1 or BD55_RS20890). KEGG R00970; MetaNetX MNXR105164.
- Uridine + UTP => proton + UDP + UMP in the cytosol. uridine kinase (UTP:Uridine) (EC 2.7.1.48), encoded by BD55_RS15960 or (BD55_RS20890 or WP_000808376.1). MetaNetX MNXR73712.
- dCTP + Uridine => dCDP + proton + UMP in the cytosol. uridine kinase (dCTP:Uridine) (EC 2.7.1.48), encoded by BD55_RS15960 or (BD55_RS20890 or WP_000808376.1). MetaNetX MNXR73895.
- dUTP + Uridine => dUDP + proton + UMP in the cytosol. uridine kinase (dUTP:Uridine) (EC 2.7.1.48), encoded by BD55_RS15960 or (BD55_RS20890 or WP_000808376.1). MetaNetX MNXR73896.
- dATP + Uridine => dADP + proton + UMP in the cytosol. uridine kinase (dATP:Uridine) (EC 2.7.1.48), encoded by BD55_RS15960 or (WP_000808376.1 or BD55_RS20890). MetaNetX MNXR59266.
- dGTP + Uridine => dGDP + proton + UMP in the cytosol. uridine kinase (dGTP:Uridine) (EC 2.7.1.48), encoded by BD55_RS15960 or (BD55_RS20890 or WP_000808376.1). MetaNetX MNXR73814.
- dTTP + Uridine => dTDP + proton + UMP in the cytosol. uridine kinase (dTTP:Uridine) (EC 2.7.1.48), encoded by BD55_RS15960 or (BD55_RS20890 or WP_000808376.1). MetaNetX MNXR73845.
- alpha-D-Ribose 5-phosphate + uracil <=> Water + Pseudouridine 5-phosphate in the cytosol. yUMP synthetase (EC 4.2.1.70), encoded by (BD55_RS17845 and BD55_RS23030) or (BD55_RS10775 and BD55_RS09960 and BD55_RS09630 and (BD55_RS08640 or WP_000846343.1) and BD55_RS01275 and BD55_RS16590). MetaNetX MNXR70083.

Genes: 868182.3.3412_5.peg, 868182.3.213_4.peg, 868182.3.214_1.peg, 868182.3.4166_19.peg, 868182.3.1385_12.peg, 868182.3.1697_6.peg, 868182.3.2176_14.peg, 868182.3.5335_13.peg, BD55_RS15960, WP_001295424.1, BD55_RS20890, WP_000808376.1, BD55_RS17845, BD55_RS23030, BD55_RS10775, BD55_RS09960, BD55_RS09630, BD55_RS08640, WP_000846343.1, BD55_RS01275, BD55_RS16590